One subsystem of AGORA2 Escherichia coli S88, a genome-scale metabolic model of Escherichia coli S88, version 2.01: 127 reactions and 11 genes.

1. 2-methylpropionyl-ACPmalonyl-[acyl-carrier-protein] C-acyltransferase (decarboxylating), EC 2.3.1.41
   2-methylpropionyl-ACP,isobutyryl-ACP + H+ + Malonyl-[acyl-carrier protein] → 4-methyl-3-oxo-pentanoyl-ACP + acyl carrier protein + CO2  (cytosol)
   Genes: ECS88_RS06635 and ECS88_RS06615

2. 4-methyl-3-oxo-pentanoyl-ACPNADP+ oxidoreductase, EC 1.1.1.100
   4-methyl-3-oxo-pentanoyl-ACP + H+ + NADPH ⇌ 4-methyl-3-hydroxy-pentanoyl-ACP + NADP+  (cytosol)
   Genes: ECS88_RS25595 or ECS88_RS06625

3. 3-methylbutanoyl-ACPmalonyl-[acyl-carrier-protein] C-acyltransferase (decarboxylating), EC 2.3.1.41
   3-methylbutanoyl-ACP,isovaleryl-ACP + H+ + Malonyl-[acyl-carrier protein] → 5-methyl-3-oxo-hexanoyl-ACP + acyl carrier protein + CO2  (cytosol)
   Genes: ECS88_RS06615 and ECS88_RS06635

4. 5-methyl-3-oxo-hexanoyl-ACPNADP+ oxidoreductase, EC 1.1.1.100
   5-methyl-3-oxo-hexanoyl-ACP + H+ + NADPH ⇌ 5-methyl-3-hydroxy-hexanoyl-ACP + NADP+  (cytosol)
   Genes: ECS88_RS25595 or ECS88_RS06625

5. 5-methyl-3-hydroxy-hexanoyl-ACP hydro-lyase, EC 4.2.1.59
   5-methyl-3-hydroxy-hexanoyl-ACP → 5-methyl-trans-hex-2-enoyl-ACP + H2O  (cytosol)

6. 5-methyl-trans-hex-2-enoyl-ACPNAD+ oxidoreductase (A-specific), EC 1.3.1.9
   5-methyl-trans-hex-2-enoyl-ACP + H+ + NADH → 5-methyl-hexanoyl-ACP + NAD+  (cytosol)
   Genes: ECS88_RS08350

7. 5-methyl-hexanoyl-ACPmalonyl-[acyl-carrier-protein] C-acyltransferase (decarboxylating), EC 2.3.1.41
   5-methyl-hexanoyl-ACP + H+ + Malonyl-[acyl-carrier protein] → 7-methyl-3-oxo-octanoyl-ACP + acyl carrier protein + CO2  (cytosol)
   Genes: ECS88_RS06635 and ECS88_RS06615

8. 7-methyl-3-oxo-octanoyl-ACPNADP+ oxidoreductase, EC 1.1.1.100
   7-methyl-3-oxo-octanoyl-ACP + H+ + NADPH ⇌ 7-methyl-3-hydroxy-octanoyl-ACP + NADP+  (cytosol)
   Genes: ECS88_RS25595 or ECS88_RS06625

9. 7-methyl-3-hydroxy-octanoyl-ACP hydro-lyase, EC 4.2.1.59
   7-methyl-3-hydroxy-octanoyl-ACP → 7-methyl-trans-oct-2-enoyl-ACP + H2O  (cytosol)

10. 7-methyl-trans-oct-2-enoyl-ACPNAD+ oxidoreductase (A-specific), EC 1.3.1.9
   7-methyl-trans-oct-2-enoyl-ACP + H+ + NADH → 7-methyl-octanoyl-ACP + NAD+  (cytosol)
   Genes: ECS88_RS08350

11. 7-methyl-octanoyl-ACPmalonyl-[acyl-carrier-protein] C-acyltransferase (decarboxylating), EC 2.3.1.41
   7-methyl-octanoyl-ACP + H+ + Malonyl-[acyl-carrier protein] → 9-methyl-3-oxo-decanoyl-ACP + acyl carrier protein + CO2  (cytosol)
   Genes: ECS88_RS06635 and ECS88_RS06615

12. 9-methyl-3-oxo-decanoyl-ACPNADP+ oxidoreductase, EC 1.1.1.100
   9-methyl-3-oxo-decanoyl-ACP + H+ + NADPH ⇌ 9-methyl-3-hydroxy-decanoyl-ACP + NADP+  (cytosol)
   Genes: ECS88_RS06625 or ECS88_RS25595

13. 9-methyl-3-hydroxy-decanoyl-ACP hydro-lyase, EC 4.2.1.59
   9-methyl-3-hydroxy-decanoyl-ACP → 9-methyl-trans-dec-2-enoyl-ACP + H2O  (cytosol)

14. 9-methyl-trans-dec-2-enoyl-ACPNAD+ oxidoreductase (A-specific), EC 1.3.1.9
   9-methyl-trans-dec-2-enoyl-ACP + H+ + NADH → 9-methyl-decanoyl-ACP + NAD+  (cytosol)
   Genes: ECS88_RS08350

15. 9-methyl-decanoyl-ACPmalonyl-[acyl-carrier-protein] C-acyltransferase (decarboxylating), EC 2.3.1.41
   9-methyl-decanoyl-ACP + H+ + Malonyl-[acyl-carrier protein] → 11-methyl-3-oxo-dodecanoyl-ACP + acyl carrier protein + CO2  (cytosol)
   Genes: ECS88_RS06635 and ECS88_RS06615

16. 11-methyl-3-oxo-dodecanoyl-ACPNADP+ oxidoreductase, EC 1.1.1.100
   11-methyl-3-oxo-dodecanoyl-ACP + H+ + NADPH ⇌ 11-methyl-3-hydroxy-dodecanoyl-ACP + NADP+  (cytosol)
   Genes: ECS88_RS25595 or ECS88_RS06625

17. 11-methyl-3-hydroxy-dodecanoyl-ACP hydro-lyase, EC 4.2.1.59
   11-methyl-3-hydroxy-dodecanoyl-ACP → 11-methyl-trans-dodec-2-enoyl-ACP + H2O  (cytosol)

18. 11-methyl-trans-dodec-2-enoyl-ACPNAD+ oxidoreductase (A-specific), EC 1.3.1.9
   11-methyl-trans-dodec-2-enoyl-ACP + H+ + NADH → 11-methyl-dodecanoyl-ACP + NAD+  (cytosol)
   Genes: ECS88_RS08350

19. 11-methyl-dodecanoyl-ACPmalonyl-[acyl-carrier-protein] C-acyltransferase (decarboxylating), EC 2.3.1.41
   11-methyl-dodecanoyl-ACP + H+ + Malonyl-[acyl-carrier protein] → 13-methyl-3-oxo-tetra-decanoyl-ACP + acyl carrier protein + CO2  (cytosol)
   Genes: ECS88_RS06615 and ECS88_RS06635

20. 13-methyl-3-oxo-tetra-decanoyl-ACPNADP+ oxidoreductase, EC 1.1.1.100
   13-methyl-3-oxo-tetra-decanoyl-ACP + H+ + NADPH ⇌ 13-methyl-3-hydroxy-tetra-decanoyl-ACP + NADP+  (cytosol)
   Genes: ECS88_RS06625 or ECS88_RS25595

21. 13-methyl-3-hydroxy-tetra-decanoyl-ACP hydro-lyase, EC 4.2.1.59
   13-methyl-3-hydroxy-tetra-decanoyl-ACP → 13-methyl-trans-tetra-dec-2-enoyl-ACP + H2O  (cytosol)

22. 13-methyl-trans-tetra-dec-2-enoyl-ACPNAD+ oxidoreductase (A-specific), EC 1.3.1.9
   13-methyl-trans-tetra-dec-2-enoyl-ACP + H+ + NADH → 13-methyl-tetra-decanoyl-ACP + NAD+  (cytosol)
   Genes: ECS88_RS08350

23. 13-methyl-tetra-decanoyl-ACPmalonyl-[acyl-carrier-protein] C-acyltransferase (decarboxylating), EC 2.3.1.41
   13-methyl-tetra-decanoyl-ACP + H+ + Malonyl-[acyl-carrier protein] → 15-methyl-3-oxo-hexa-decanoyl-ACP + acyl carrier protein + CO2  (cytosol)
   Genes: ECS88_RS06635 and ECS88_RS06615

24. 15-methyl-3-oxo-hexa-decanoyl-ACPNADP+ oxidoreductase, EC 1.1.1.100
   15-methyl-3-oxo-hexa-decanoyl-ACP + H+ + NADPH ⇌ 15-methyl-3-hydroxy-hexa-decanoyl-ACP + NADP+  (cytosol)
   Genes: ECS88_RS06625 or ECS88_RS25595

25. 15-methyl-3-hydroxy-hexa-decanoyl-ACP hydro-lyase, EC 4.2.1.59
   15-methyl-3-hydroxy-hexa-decanoyl-ACP → 15-methyl-trans-hexa-dec-2-enoyl-ACP + H2O  (cytosol)

26. 15-methyl-trans-hexa-dec-2-enoyl-ACPNAD+ oxidoreductase (A-specific), EC 1.3.1.9
   15-methyl-trans-hexa-dec-2-enoyl-ACP + H+ + NADH → 15-methyl-hexa-decanoyl-ACP + NAD+  (cytosol)
   Genes: ECS88_RS08350

27. 4-methyl-3-oxo-hexanoyl-ACPmalonyl-[acyl-carrier-protein] C-acyltransferase (decarboxylating), EC 2.3.1.41
   2-methylbutanoyl-ACP,2-methylbutyryl-ACP + H+ + Malonyl-[acyl-carrier protein] → 4-methyl-3-oxo-hexanoyl-ACP + acyl carrier protein + CO2  (cytosol)
   Genes: ECS88_RS06635 and ECS88_RS06615

28. 4-methyl-3-oxo-hexanoyl-ACPNADP+ oxidoreductase, EC 1.1.1.100
   4-methyl-3-oxo-hexanoyl-ACP + H+ + NADPH ⇌ 4-methyl-3-hydroxy-hexanoyl-ACP + NADP+  (cytosol)
   Genes: ECS88_RS25595 or ECS88_RS06625

29. 4-methyl-3-hydroxy-hexanoyl-ACP hydro-lyase, EC 4.2.1.59
   4-methyl-3-hydroxy-hexanoyl-ACP → 4-methyl-trans-hex-2-enoyl-ACP + H2O  (cytosol)

30. 4-methyl-trans-hex-2-enoyl-ACPNAD+ oxidoreductase (A-specific), EC 1.3.1.9
   4-methyl-trans-hex-2-enoyl-ACP + H+ + NADH → 4-methyl-hexanoyl-ACP + NAD+  (cytosol)
   Genes: ECS88_RS08350

31. 4-methyl-hexanoyl-ACPmalonyl-[acyl-carrier-protein] C-acyltransferase (decarboxylating), EC 2.3.1.41
   4-methyl-hexanoyl-ACP + H+ + Malonyl-[acyl-carrier protein] → 6-methyl-3-oxo-octanoyl-ACP + acyl carrier protein + CO2  (cytosol)
   Genes: ECS88_RS06635 and ECS88_RS06615

32. 6-methyl-3-oxo-octanoyl-ACPNADP+ oxidoreductase, EC 1.1.1.100
   6-methyl-3-oxo-octanoyl-ACP + H+ + NADPH ⇌ 6-methyl-3-hydroxy-octanoyl-ACP + NADP+  (cytosol)
   Genes: ECS88_RS06625 or ECS88_RS25595

33. 6-methyl-3-hydroxy-octanoyl-ACP hydro-lyase, EC 4.2.1.59
   6-methyl-3-hydroxy-octanoyl-ACP → 6-methyl-trans-oct-2-enoyl-ACP + H2O  (cytosol)

34. 6-methyl-trans-oct-2-enoyl-ACPNAD+ oxidoreductase (A-specific), EC 1.3.1.9
   6-methyl-trans-oct-2-enoyl-ACP + H+ + NADH → 6-methyl-octanoyl-ACP + NAD+  (cytosol)
   Genes: ECS88_RS08350

35. 6-methyl-octanoyl-ACPmalonyl-[acyl-carrier-protein] C-acyltransferase (decarboxylating), EC 2.3.1.41
   6-methyl-octanoyl-ACP + H+ + Malonyl-[acyl-carrier protein] → 8-methyl-3-oxo-decanoyl-ACP + acyl carrier protein + CO2  (cytosol)
   Genes: ECS88_RS06635 and ECS88_RS06615

36. 8-methyl-3-oxo-decanoyl-ACPNADP+ oxidoreductase, EC 1.1.1.100
   8-methyl-3-oxo-decanoyl-ACP + H+ + NADPH ⇌ 8-methyl-3-hydroxy-decanoyl-ACP + NADP+  (cytosol)
   Genes: ECS88_RS25595 or ECS88_RS06625

37. 8-methyl-3-hydroxy-decanoyl-ACP hydro-lyase, EC 4.2.1.59
   8-methyl-3-hydroxy-decanoyl-ACP → 8-methyl-trans-dec-2-enoyl-ACP + H2O  (cytosol)

38. 8-methyl-trans-dec-2-enoyl-ACPNAD+ oxidoreductase (A-specific), EC 1.3.1.9
   8-methyl-trans-dec-2-enoyl-ACP + H+ + NADH → 8-methyl-decanoyl-ACP + NAD+  (cytosol)
   Genes: ECS88_RS08350

39. 8-methyl-decanoyl-ACPmalonyl-[acyl-carrier-protein] C-acyltransferase (decarboxylating), EC 2.3.1.41
   8-methyl-decanoyl-ACP + H+ + Malonyl-[acyl-carrier protein] → 10-methyl-3-oxo-dodecanoyl-ACP + acyl carrier protein + CO2  (cytosol)
   Genes: ECS88_RS06615 and ECS88_RS06635

40. 10-methyl-3-oxo-dodecanoyl-ACPNADP+ oxidoreductase, EC 1.1.1.100
   10-methyl-3-oxo-dodecanoyl-ACP + H+ + NADPH ⇌ 10-methyl-3-hydroxy-dodecanoyl-ACP + NADP+  (cytosol)
   Genes: ECS88_RS06625 or ECS88_RS25595

41. 10-methyl-3-hydroxy-dodecanoyl-ACP hydro-lyase, EC 4.2.1.59
   10-methyl-3-hydroxy-dodecanoyl-ACP → 10-methyl-trans-dodec-2-enoyl-ACP + H2O  (cytosol)

42. 10-methyl-trans-dodec-2-enoyl-ACPNAD+ oxidoreductase (A-specific), EC 1.3.1.9
   10-methyl-trans-dodec-2-enoyl-ACP + H+ + NADH → 10-methyl-dodecanoyl-ACP + NAD+  (cytosol)
   Genes: ECS88_RS08350

43. 10-methyl-dodecanoyl-ACPmalonyl-[acyl-carrier-protein] C-acyltransferase (decarboxylating), EC 2.3.1.41
   10-methyl-dodecanoyl-ACP + H+ + Malonyl-[acyl-carrier protein] → 12-methyl-3-oxo-tetra-decanoyl-ACP + acyl carrier protein + CO2  (cytosol)
   Genes: ECS88_RS06615 and ECS88_RS06635

44. 12-methyl-3-oxo-tetra-decanoyl-ACPNADP+ oxidoreductase, EC 1.1.1.100
   12-methyl-3-oxo-tetra-decanoyl-ACP + H+ + NADPH ⇌ 12-methyl-3-hydroxy-tetra-decanoyl-ACP + NADP+  (cytosol)
   Genes: ECS88_RS25595 or ECS88_RS06625

45. 12-methyl-3-hydroxy-tetra-decanoyl-ACP hydro-lyase, EC 4.2.1.59
   12-methyl-3-hydroxy-tetra-decanoyl-ACP → 12-methyl-trans-tetra-dec-2-enoyl-ACP + H2O  (cytosol)

46. 12-methyl-trans-tetra-dec-2-enoyl-ACPNAD+ oxidoreductase (A-specific), EC 1.3.1.9
   12-methyl-trans-tetra-dec-2-enoyl-ACP + H+ + NADH → 12-methyl-tetra-decanoyl-ACP + NAD+  (cytosol)
   Genes: ECS88_RS08350

47. 12-methyl-tetra-decanoyl-ACPmalonyl-[acyl-carrier-protein] C-acyltransferase (decarboxylating), EC 2.3.1.41
   12-methyl-tetra-decanoyl-ACP + H+ + Malonyl-[acyl-carrier protein] → 14-methyl-3-oxo-hexa-decanoyl-ACP + acyl carrier protein + CO2  (cytosol)
   Genes: ECS88_RS06615 and ECS88_RS06635

48. 14-methyl-3-oxo-hexa-decanoyl-ACPNADP+ oxidoreductase, EC 1.1.1.100
   14-methyl-3-oxo-hexa-decanoyl-ACP + H+ + NADPH ⇌ 14-methyl-3-hydroxy-hexa-decanoyl-ACP + NADP+  (cytosol)
   Genes: ECS88_RS25595 or ECS88_RS06625

49. 14-methyl-3-hydroxy-hexa-decanoyl-ACP hydro-lyase, EC 4.2.1.59
   14-methyl-3-hydroxy-hexa-decanoyl-ACP → 14-methyl-trans-hexa-dec-2-enoyl-ACP + H2O  (cytosol)

50. 14-methyl-trans-hexa-dec-2-enoyl-ACPNAD+ oxidoreductase (A-specific), EC 1.3.1.9
   14-methyl-trans-hexa-dec-2-enoyl-ACP + H+ + NADH → 14-methyl-hexa-decanoyl-ACP + NAD+  (cytosol)
   Genes: ECS88_RS08350

51. 10-methyl-trans-undec-2-enoyl-ACPNAD+ oxidoreductase (A-specific), EC 1.3.1.9
   10-methyl-trans-undec-2-enoyl-ACP + H+ + NADH → 10-methyl-undecanoyl-ACP + NAD+  (cytosol)
   Genes: ECS88_RS08350

52. 10-methyl-undecanoyl-ACPmalonyl-[acyl-carrier-protein] C-acyltransferase (decarboxylating), EC 2.3.1.41
   10-methyl-undecanoyl-ACP + H+ + Malonyl-[acyl-carrier protein] → 12-methyl-3-oxo-tridecanoyl-ACP + acyl carrier protein + CO2  (cytosol)
   Genes: ECS88_RS06615 and ECS88_RS06635

53. 12-methyl-3-oxo-tridecanoyl-ACPNADP+ oxidoreductase, EC 1.1.1.100
   12-methyl-3-oxo-tridecanoyl-ACP + H+ + NADPH ⇌ 12-methyl-3-hydroxy-tridecanoyl-ACP + NADP+  (cytosol)
   Genes: ECS88_RS06625 or ECS88_RS25595

54. 12-methyl-trans-tridec-2-enoyl-ACPNAD+ oxidoreductase (A-specific), EC 1.3.1.9
   12-methyl-trans-tridec-2-enoyl-ACP + H+ + NADH → 12-methyl-tridecanoyl-ACP + NAD+  (cytosol)
   Genes: ECS88_RS08350

55. 12-methyl-tridecanoyl-ACPmalonyl-[acyl-carrier-protein] C-acyltransferase (decarboxylating), EC 2.3.1.41
   12-methyl-tridecanoyl-ACP + H+ + Malonyl-[acyl-carrier protein] → 14-methyl-3-oxo-pentadecanoyl-ACP + acyl carrier protein + CO2  (cytosol)
   Genes: ECS88_RS06615 and ECS88_RS06635

56. 14-methyl-3-oxo-pentadecanoyl-ACPNADP+ oxidoreductase, EC 1.1.1.100
   14-methyl-3-oxo-pentadecanoyl-ACP + H+ + NADPH ⇌ 14-methyl-3-hydroxy-pentadecanoyl-ACP + NADP+  (cytosol)
   Genes: ECS88_RS25595 or ECS88_RS06625

57. 14-methyl-trans-pentadec-2-enoyl-ACPNAD+ oxidoreductase (A-specific), EC 1.3.1.9
   14-methyl-trans-pentadec-2-enoyl-ACP + H+ + NADH → 14-methyl-pentadecanoyl-ACP + NAD+  (cytosol)
   Genes: ECS88_RS08350

58. 4-methyl-trans-pent-2-enoyl-ACPNAD+ oxidoreductase (A-specific), EC 1.3.1.9
   4-methyl-trans-pent-2-enoyl-ACP + H+ + NADH → 4-methyl-pentanoyl-ACP + NAD+  (cytosol)
   Genes: ECS88_RS08350

59. 4-methyl-pentanoyl-ACPmalonyl-[acyl-carrier-protein] C-acyltransferase (decarboxylating), EC 2.3.1.41
   4-methyl-pentanoyl-ACP + H+ + Malonyl-[acyl-carrier protein] → 6-methyl-3-oxo-heptanoyl-ACP + acyl carrier protein + CO2  (cytosol)
   Genes: ECS88_RS06635 and ECS88_RS06615

60. 6-methyl-3-oxo-heptanoyl-ACPNADP+ oxidoreductase, EC 1.1.1.100
   6-methyl-3-oxo-heptanoyl-ACP + H+ + NADPH ⇌ 6-methyl-3-hydroxy-heptanoyl-ACP + NADP+  (cytosol)
   Genes: ECS88_RS25595 or ECS88_RS06625

61. 6-methyl-trans-hept-2-enoyl-ACPNAD+ oxidoreductase (A-specific), EC 1.3.1.9
   6-methyl-trans-hept-2-enoyl-ACP + H+ + NADH → 6-methyl-heptanoyl-ACP + NAD+  (cytosol)
   Genes: ECS88_RS08350

62. 6-methyl-heptanoyl-ACPmalonyl-[acyl-carrier-protein] C-acyltransferase (decarboxylating), EC 2.3.1.41
   6-methyl-heptanoyl-ACP + H+ + Malonyl-[acyl-carrier protein] → 8-methyl-3-oxo-nonanoyl-ACP + acyl carrier protein + CO2  (cytosol)
   Genes: ECS88_RS06615 and ECS88_RS06635

63. 8-methyl-3-oxo-nonanoyl-ACPNADP+ oxidoreductase, EC 1.1.1.100
   8-methyl-3-oxo-nonanoyl-ACP + H+ + NADPH ⇌ 8-methyl-3-hydroxy-nonanoyl-ACP + NADP+  (cytosol)
   Genes: ECS88_RS25595 or ECS88_RS06625

64. 8-methyl-trans-non-2-enoyl-ACPNAD+ oxidoreductase (A-specific), EC 1.3.1.9
   8-methyl-trans-non-2-enoyl-ACP + H+ + NADH → 8-methyl-nonanoyl-ACP + NAD+  (cytosol)
   Genes: ECS88_RS08350

65. 8-methyl-nonanoyl-ACPmalonyl-[acyl-carrier-protein] C-acyltransferase (decarboxylating), EC 2.3.1.41
   8-methyl-nonanoyl-ACP + H+ + Malonyl-[acyl-carrier protein] → 10-methyl-3-oxo-undecanoyl-ACP + acyl carrier protein + CO2  (cytosol)
   Genes: ECS88_RS06615 and ECS88_RS06635

66. 10-methyl-3-oxo-undecanoyl-ACPNADP+ oxidoreductase, EC 1.1.1.100
   10-methyl-3-oxo-undecanoyl-ACP + H+ + NADPH ⇌ 10-methyl-3-hydroxy-undecanoyl-ACP + NADP+  (cytosol)
   Genes: ECS88_RS25595 or ECS88_RS06625

67. 3-hydroxyacyl-CoA dehydratase (3-hydroxyisobutyryl-CoA), EC 4.2.1.17
   2-Methylprop-2-enoyl-CoA + H2O → (S)-3-Hydroxyisobutyryl-CoA  (cytosol)
   Genes: ECS88_RS13860 or ECS88_RS23040

68. 3-hydroxyacyl-CoA ((R)-3-hydroxybutanoyl-CoA), EC 4.2.1.55
   (R)-3-hydroxybutanoyl-CoA(4-) ⇌ crotonoyl-CoA(4-) + H2O  (cytosol)
   Genes: ECS88_RS25585 or ECS88_RS24205

69. 3-hydroxyacyl-CoA dehydratase (3-hydroxybutanoyl-CoA), EC 4.2.1.17
   (S)-3-hydroxybutanoyl-CoA(4-) ⇌ crotonoyl-CoA(4-) + H2O  (cytosol)
   Genes: ECS88_RS23040 or ECS88_RS13860

70. 2-Methylprop-2-enoyl-CoA (2-Methylbut-2-enoyl-CoA), EC 4.2.1.17
   2-methylcrotonoyl-CoA(4-) + H2O ⇌ (2S,3S)-3-hydroxy-2-methylbutanoyl-CoA(4-)  (cytosol)
   Genes: ECS88_RS23040 or ECS88_RS13860

71. 3-hydroxyacyl-CoA dehydrogenase (2-Methylacetoacetyl-CoA), EC 1.1.1.35
   (2S,3S)-3-hydroxy-2-methylbutanoyl-CoA(4-) + NAD+ ⇌ 2-methylacetoacetyl-CoA(4-) + H+ + NADH  (cytosol)
   Genes: (ECS88_RS23040 or ECS88_RS13860) and unknown gene

72. Fatty-Acid- Coenzyme A Ligase (Tetradecanoate), EC 6.2.1.3
   ATP + CoA + tetradecanoate (n-C14:0) → AMP + Diphosphate + Tetradecanoyl-CoA (n-C14:0CoA)  (cytosol)
   Genes: ECS88_RS10590

73. C160 Fatty Acid Activation, EC 6.2.1.3
   ATP + CoA + Hexadecanoate (n-C16:0) → AMP + Palmitoyl-CoA (n-C16:0CoA) + Diphosphate  (cytosol)
   Genes: ECS88_RS10590

74. Fatty-Acid- Coenzyme A Ligase (Hexadecenoate)
   ATP + CoA + Hexadecenoate (n-C16:1) ⇌ AMP + Hexadecenoyl-CoA (n-C16:1CoA) + Diphosphate  (cytosol)
   Genes: ECS88_RS10590

75. C180 Fatty Acid Activation, EC 6.2.1.3
   ATP + CoA + octadecanoate (n-C18:0) → AMP + Diphosphate + Stearoyl-CoA (n-C18:0CoA)  (cytosol)
   Genes: ECS88_RS10590

76. C181 Fatty Acid Activation, EC 6.2.1.3
   ATP + CoA + octadecenoate (n-C18:1) → AMP + Octadecenoyl-CoA (n-C18:1CoA) + Diphosphate  (cytosol)
   Genes: ECS88_RS10590

77. fatty-acid--CoA ligase (ANTEISO15), EC 6.2.1.3
   ATP + CoA + Fatty acid (Anteiso-C15:0) ⇌ fa4coa,Anteiso-C15:0 CoA Anteisopentadecanoyl-CoA + AMP + Diphosphate  (cytosol)
   Genes: ECS88_RS10590

78. fatty-acid--CoA ligase (ANTEISO17), EC 6.2.1.3
   ATP + CoA + Fatty acid (Anteiso-C17:0) ⇌ fa12coa,Anteiso-C17:0 CoA Anteisoheptadecanoyl-CoA + AMP + Diphosphate  (cytosol)
   Genes: ECS88_RS10590

79. fatty-acid--CoA ligase (ISO14), EC 6.2.1.3
   ATP + CoA + Fatty acid (Iso-C14:0) ⇌ AMP + fa1coa,Iso-C14:0 CoA Isotetradecanoyl-CoA + Diphosphate  (cytosol)
   Genes: ECS88_RS10590

80. fatty-acid--CoA ligase (ISO15), EC 6.2.1.3
   ATP + CoA + Fatty acid (Iso-C15:0) ⇌ AMP + fa3coa,Iso-C15:0 CoA Isopentadecanoyl-CoA + Diphosphate  (cytosol)
   Genes: ECS88_RS10590

81. fatty-acid--CoA ligase (ISO16), EC 6.2.1.3
   ATP + CoA + Fatty acid (iso-C16:0) ⇌ AMP + fa6coa,Iso-C16:0 CoA Isohexadecanoyl-CoA + Diphosphate  (cytosol)
   Genes: ECS88_RS10590

82. fatty-acid--CoA ligase (ISO17), EC 6.2.1.3
   ATP + CoA + Fatty acid (Iso-C17:0) ⇌ AMP + fa11coa, Iso-C17:0 CoA Isoheptadecanoyl-CoA + Diphosphate  (cytosol)
   Genes: ECS88_RS10590

83. 3-hydroxyacyl-CoA dehydrogenase (acetoacetyl-CoA), EC 1.1.1.35
   Acetoacetyl-CoA + H+ + NADH ⇌ (S)-3-hydroxybutanoyl-CoA(4-) + NAD+  (cytosol)
   Genes: (ECS88_RS23040 or ECS88_RS13860) and unknown gene

84. 3-hydroxyacyl-CoA dehydrogenase (3-oxohexanoyl-CoA), EC 1.1.1.35
   3-Oxohexanoyl-CoA + H+ + NADH ⇌ (S)-3-Hydroxyhexanoyl-CoA + NAD+  (cytosol)
   Genes: (ECS88_RS23040 or ECS88_RS13860) and unknown gene

85. 3-hydroxyacyl-CoA dehydrogenase (3-oxooctanoyl-CoA), EC 1.1.1.35
   3-Oxooctanoyl-CoA + H+ + NADH ⇌ (S)-3-Hydroxyoctanoyl-CoA + NAD+  (cytosol)
   Genes: unknown gene and (ECS88_RS23040 or ECS88_RS13860)

86. 3-hydroxyacyl-CoA dehydratase (3-hydroxyoctanoyl-CoA), EC 4.2.1.17
   (S)-3-Hydroxyoctanoyl-CoA ⇌ H2O + trans-Oct-2-enoyl-CoA  (cytosol)
   Genes: ECS88_RS13860 or ECS88_RS23040

87. 3-hydroxyacyl-CoA dehydrogenase (3-oxodecanoyl-CoA), EC 1.1.1.35
   3-Oxodecanoyl-CoA + H+ + NADH ⇌ (S)-3-Hydroxydecanoyl-CoA + NAD+  (cytosol)
   Genes: (ECS88_RS23040 or ECS88_RS13860) and unknown gene

88. 3-hydroxyacyl-CoA dehydratase (3-hydroxydecanoyl-CoA), EC 4.2.1.17
   (S)-3-Hydroxydecanoyl-CoA ⇌ trans-Dec-2-enoyl-CoA + H2O  (cytosol)
   Genes: ECS88_RS13860 or ECS88_RS23040

89. 3-hydroxyacyl-CoA dehydrogenase (3-oxododecanoyl-CoA), EC 1.1.1.35
   3-Oxododecanoyl-CoA + H+ + NADH ⇌ (S)-3-Hydroxydodecanoyl-CoA + NAD+  (cytosol)
   Genes: unknown gene and (ECS88_RS13860 or ECS88_RS23040)

90. 3-hydroxyacyl-CoA dehydratase (3-hydroxydodecanoyl-CoA), EC 4.2.1.17
   (S)-3-Hydroxydodecanoyl-CoA ⇌ trans-Dodec-2-enoyl-CoA + H2O  (cytosol)
   Genes: ECS88_RS23040 or ECS88_RS13860

91. 3-hydroxyacyl-CoA dehydrogenase (3-oxotetradecanoyl-CoA), EC 1.1.1.35
   3-Oxotetradecanoyl-CoA + H+ + NADH ⇌ (S)-3-Hydroxytetradecanoyl-CoA + NAD+  (cytosol)
   Genes: (ECS88_RS23040 or ECS88_RS13860) and unknown gene

92. 3-hydroxyacyl-CoA dehydratase (3-hydroxytetradecanoyl-CoA), EC 4.2.1.17
   (S)-3-Hydroxytetradecanoyl-CoA ⇌ H2O + trans-Tetradec-2-enoyl-CoA  (cytosol)
   Genes: ECS88_RS23040 or ECS88_RS13860

93. 3-hydroxyacyl-CoA dehydrogenase (3-oxohexadecanoyl-CoA), EC 1.1.1.35
   3-oxopalmitoyl-CoA(4-) + H+ + NADH ⇌ (S)-3-Hydroxyhexadecanoyl-CoA + NAD+  (cytosol)
   Genes: unknown gene and (ECS88_RS13860 or ECS88_RS23040)

94. 3-hydroxyacyl-CoA dehydratase (3-hydroxyhexadecanoyl-CoA), EC 4.2.1.17
   (S)-3-Hydroxyhexadecanoyl-CoA ⇌ H2O + trans-Hexadec-2-enoyl-CoA  (cytosol)
   Genes: ECS88_RS13860 or ECS88_RS23040

95. 3-hydroxyadipyl-CoA dehydrogenase (NADH), EC 1.1.1.35
   (3S)-3-Hydroxyadipyl-CoA + NAD+ → H+ + NADH + 3-Oxoadipyl-CoA  (cytosol)
   Genes: (ECS88_RS23040 or ECS88_RS13860) and unknown gene

96. beta-ketoacyl-ACP synthase, EC 2.3.1.41
   Acetyl-ACP + H+ + Malonyl-[acyl-carrier protein] → acyl carrier protein + Acetoacetyl-ACP + CO2  (cytosol)
   Genes: (ECS88_RS06615 and ECS88_RS06635) or ECS88_RS13770

97. 3-oxoacyl-[acyl-carrier-protein] reductase (n-C4:0), EC 1.1.1.100
   Acetoacetyl-ACP + H+ + NADPH ⇌ (3R)-3-Hydroxyacyl-[acyl-carrier protein] + NADP+  (cytosol)
   Genes: ECS88_RS06625 or ECS88_RS25595

98. 3-hydroxyacyl-[acyl-carrier-protein] dehydratase (n-C4:0), EC 4.2.1.59
   (3R)-3-Hydroxyacyl-[acyl-carrier protein] → But-2-enoyl-[acyl-carrier protein] + H2O  (cytosol)

99. enoyl-[acyl-carrier-protein] reductase (NADH) (n-C4:0), EC 1.3.1.9
   But-2-enoyl-[acyl-carrier protein] + H+ + NADH → Butyryl-ACP (n-C4:0ACP) + NAD+  (cytosol)
   Genes: ECS88_RS08350

100. 3-oxoacyl-[acyl-carrier-protein] synthase (n-C6:0), EC 2.3.1.41
   Butyryl-ACP (n-C4:0ACP) + H+ + Malonyl-[acyl-carrier protein] → 3-Oxohexanoyl-[acyl-carrier protein] + acyl carrier protein + CO2  (cytosol)
   Genes: (ECS88_RS06635 and ECS88_RS06615) or ECS88_RS13770

101. 3-oxoacyl-[acyl-carrier-protein] reductase (n-C6:0), EC 1.1.1.100
   3-Oxohexanoyl-[acyl-carrier protein] + H+ + NADPH ⇌ (R)-3-Hydroxyhexanoyl-[acyl-carrier protein] + NADP+  (cytosol)
   Genes: ECS88_RS25595 or ECS88_RS06625

102. 3-hydroxyacyl-[acyl-carrier-protein] dehydratase (n-C6:0), EC 4.2.1.59
   (R)-3-Hydroxyhexanoyl-[acyl-carrier protein] → H2O + trans-Hex-2-enoyl-[acyl-carrier protein]  (cytosol)

103. enoyl-[acyl-carrier-protein] reductase (NADH) (n-C6:0), EC 1.3.1.9
   H+ + NADH + trans-Hex-2-enoyl-[acyl-carrier protein] → Hexanoyl-ACP (n-C6:0ACP) + NAD+  (cytosol)
   Genes: ECS88_RS08350

104. 3-oxoacyl-[acyl-carrier-protein] synthase (n-C8:0), EC 2.3.1.41
   H+ + Hexanoyl-ACP (n-C6:0ACP) + Malonyl-[acyl-carrier protein] → 3-Oxooctanoyl-[acyl-carrier protein] + acyl carrier protein + CO2  (cytosol)
   Genes: (ECS88_RS06635 and ECS88_RS06615) or ECS88_RS13770

105. 3-oxoacyl-[acyl-carrier-protein] reductase (n-C8:0), EC 1.1.1.100
   3-Oxooctanoyl-[acyl-carrier protein] + H+ + NADPH ⇌ (R)-3-Hydroxyoctanoyl-[acyl-carrier protein] + NADP+  (cytosol)
   Genes: ECS88_RS25595 or ECS88_RS06625

106. 3-hydroxyacyl-[acyl-carrier-protein] dehydratase (n-C8:0), EC 4.2.1.59
   (R)-3-Hydroxyoctanoyl-[acyl-carrier protein] → H2O + trans-Oct-2-enoyl-[acyl-carrier protein]  (cytosol)

107. enoyl-[acyl-carrier-protein] reductase (NADH) (n-C8:0), EC 1.3.1.9
   H+ + NADH + trans-Oct-2-enoyl-[acyl-carrier protein] → NAD+ + Octanoyl-ACP (n-C8:0ACP)  (cytosol)
   Genes: ECS88_RS08350

108. 3-oxoacyl-[acyl-carrier-protein] synthase (n-C10:0), EC 2.3.1.41
   H+ + Malonyl-[acyl-carrier protein] + Octanoyl-ACP (n-C8:0ACP) → 3-Oxodecanoyl-[acyl-carrier protein] + acyl carrier protein + CO2  (cytosol)
   Genes: (ECS88_RS06635 and ECS88_RS06615) or ECS88_RS13770

109. 3-oxoacyl-[acyl-carrier-protein] reductase (n-C10:0), EC 1.1.1.100
   3-Oxodecanoyl-[acyl-carrier protein] + H+ + NADPH ⇌ (R)-3-Hydroxydecanoyl-[acyl-carrier protein] + NADP+  (cytosol)
   Genes: ECS88_RS25595 or ECS88_RS06625

110. 3-hydroxyacyl-[acyl-carrier-protein] dehydratase (n-C10:0), EC 4.2.1.59
   (R)-3-Hydroxydecanoyl-[acyl-carrier protein] → H2O + trans-Dec-2-enoyl-[acyl-carrier protein]  (cytosol)

111. enoyl-[acyl-carrier-protein] reductase (NADH) (n-C10:0), EC 1.3.1.9
   H+ + NADH + trans-Dec-2-enoyl-[acyl-carrier protein] → Decanoyl-ACP (n-C10:0ACP) + NAD+  (cytosol)
   Genes: ECS88_RS08350

112. 3-oxoacyl-[acyl-carrier-protein] synthase (n-C12:0), EC 2.3.1.41
   Decanoyl-ACP (n-C10:0ACP) + H+ + Malonyl-[acyl-carrier protein] → 3-Oxododecanoyl-[acyl-carrier protein] + acyl carrier protein + CO2  (cytosol)
   Genes: (ECS88_RS06635 and ECS88_RS06615) or ECS88_RS13770

113. 3-oxoacyl-[acyl-carrier-protein] reductase (n-C12:0), EC 1.1.1.100
   3-Oxododecanoyl-[acyl-carrier protein] + H+ + NADPH ⇌ (R)-3-Hydroxydodecanoyl-[acyl-carrier protein] + NADP+  (cytosol)
   Genes: ECS88_RS25595 or ECS88_RS06625

114. 3-hydroxyacyl-[acyl-carrier-protein] dehydratase (n-C12:0), EC 4.2.1.59
   (R)-3-Hydroxydodecanoyl-[acyl-carrier protein] → H2O + trans-Dodec-2-enoyl-[acyl-carrier protein]  (cytosol)

115. enoyl-[acyl-carrier-protein] reductase (NADH) (n-C12:0), EC 1.3.1.9
   H+ + NADH + trans-Dodec-2-enoyl-[acyl-carrier protein] → Dodecanoyl-ACP (n-C12:0ACP) + NAD+  (cytosol)
   Genes: ECS88_RS08350

116. 3-oxoacyl-[acyl-carrier-protein] synthase (n-C14:0), EC 2.3.1.41
   Dodecanoyl-ACP (n-C12:0ACP) + H+ + Malonyl-[acyl-carrier protein] → 3-Oxotetradecanoyl-[acyl-carrier protein] + acyl carrier protein + CO2  (cytosol)
   Genes: (ECS88_RS06635 and ECS88_RS06615) or ECS88_RS13770

117. 3-oxoacyl-[acyl-carrier-protein] reductase (n-C14:0), EC 1.1.1.100
   3-Oxotetradecanoyl-[acyl-carrier protein] + H+ + NADPH ⇌ (R)-3-Hydroxytetradecanoyl-[acyl-carrier protein] + NADP+  (cytosol)
   Genes: ECS88_RS25595 or ECS88_RS06625

118. 3-hydroxyacyl-[acyl-carrier-protein] dehydratase (n-C14:0), EC 4.2.1.59
   (R)-3-Hydroxytetradecanoyl-[acyl-carrier protein] → H2O + trans-Tetradec-2-enoyl-[acyl-carrier protein]  (cytosol)

119. enoyl-[acyl-carrier-protein] reductase (NADH) (n-C14:0), EC 1.3.1.9
   H+ + NADH + trans-Tetradec-2-enoyl-[acyl-carrier protein] → Myristoyl-ACP (n-C14:0ACP) + NAD+  (cytosol)
   Genes: ECS88_RS08350

120. 3-oxoacyl-[acyl-carrier-protein] synthase (n-C16:0), EC 2.3.1.41
   H+ + Malonyl-[acyl-carrier protein] + Myristoyl-ACP (n-C14:0ACP) → 3-Oxohexadecanoyl-[acyl-carrier protein] + acyl carrier protein + CO2  (cytosol)
   Genes: (ECS88_RS06635 and ECS88_RS06615) or ECS88_RS13770

121. 3-oxoacyl-[acyl-carrier-protein] reductase (n-C16:0), EC 1.1.1.100
   3-Oxohexadecanoyl-[acyl-carrier protein] + H+ + NADPH ⇌ R-3-hydroxypalmitoyl-[acyl-carrier protein] + NADP+  (cytosol)
   Genes: ECS88_RS25595 or ECS88_RS06625

122. 3-hydroxyacyl-[acyl-carrier-protein] dehydratase (n-C16:0), EC 4.2.1.59
   R-3-hydroxypalmitoyl-[acyl-carrier protein] → H2O + trans-Hexadec-2-enoyl-[acyl-carrier protein]  (cytosol)

123. enoyl-[acyl-carrier-protein] reductase (NADH) (n-C16:0), EC 1.3.1.9
   H+ + NADH + trans-Hexadec-2-enoyl-[acyl-carrier protein] → NAD+ + Palmitoyl-ACP (n-C16:0ACP)  (cytosol)
   Genes: ECS88_RS08350

124. 3-oxoacyl-[acyl-carrier-protein] synthase (n-C18:0), EC 2.3.1.41
   H+ + Malonyl-[acyl-carrier protein] + Palmitoyl-ACP (n-C16:0ACP) → 3-Oxooctadecanoyl-[acyl-carrier protein] + acyl carrier protein + CO2  (cytosol)
   Genes: ECS88_RS06635 and ECS88_RS06615

125. 3-oxoacyl-[acyl-carrier-protein] reductase (n-C18:0), EC 1.1.1.100
   3-Oxooctadecanoyl-[acyl-carrier protein] + H+ + NADPH ⇌ (R)-3-Hydroxyoctadecanoyl-[acyl-carrier protein] + NADP+  (cytosol)
   Genes: ECS88_RS06625 or ECS88_RS25595

126. 3-hydroxyacyl-[acyl-carrier-protein] dehydratase (n-C18:0), EC 4.2.1.59
   (R)-3-Hydroxyoctadecanoyl-[acyl-carrier protein] → H2O + trans-octadec-2-enoyl-[acyl-carrier protein]  (cytosol)

127. enoyl-[acyl-carrier-protein] reductase (NADH) (n-C18:0), EC 1.3.1.9
   H+ + NADH + trans-octadec-2-enoyl-[acyl-carrier protein] → NAD+ + Octadecanoyl-ACP (n-C18:0ACP)  (cytosol)
   Genes: ECS88_RS08350

Genes: ECS88_RS25595, ECS88_RS06625, ECS88_RS06635, ECS88_RS06615, ECS88_RS13770, ECS88_RS08350, ECS88_RS23040, ECS88_RS13860, ECS88_RS25585, ECS88_RS24205, ECS88_RS10590

Subsystem: Fatty acid synthesis